A KEGG organism pathway
Organism: Rhodococcus sp. M8 (Prokaryotes > Bacteria > Actinomycetota > Rhodococcus)
Projected from a reference pathway through KEGG orthologs, so not all of it need apply to this organism.
Only part of this genome's gene assignments is listed here. (part 3 of 4)

Further reactions
- Precorrin 6Y <=> Precorrin 8X. 2 S-Adenosyl-L-methionine + Precorrin 6Y <=> 2 S-Adenosyl-L-homocysteine + Precorrin 8X + CO2 (R05149, EC 2.1.1.132). Catalysed by precorrin-6B C5,15-methyltransferase / cobalt-precorrin-6B C5,C15-methyltransferase: cbiE.
- L-Glutamate <=> L-Glutamyl-tRNA(Glu). tRNA(Glu) + L-Glutamate + ATP <=> L-Glutamyl-tRNA(Glu) + Diphosphate + AMP (R05578, EC 6.1.1.17). Catalysed by glutamyl-tRNA synthetase: ISO16_06050, gluQRS (ISO16_19195).
- Uroporphyrinogen III <=> Coproporphyrinogen III. Uroporphyrinogen III <=> Coproporphyrinogen III + 4 CO2 (R03197, EC 4.1.1.37). Catalysed by uroporphyrinogen decarboxylase: hemE (ISO16_02070).
- 2-Phosphoglycolate <=> Glycolate. 2-Phosphoglycolate + H2O <=> Glycolate + Orthophosphate (R01334, EC 3.1.3.18). Catalysed by phosphoglycolate phosphatase: ISO16_05495.
- 2,5-Diamino-6-(5-phospho-D-ribosylamino)pyrimidin-4(3H)-one <=> 5-Amino-6-(5'-phosphoribosylamino)uracil. 2,5-Diamino-6-(5-phospho-D-ribosylamino)pyrimidin-4(3H)-one + H2O <=> 5-Amino-6-(5'-phosphoribosylamino)uracil + Ammonia (R03459, EC 3.5.4.26). Catalysed by diaminohydroxyphosphoribosylaminopyrimidine deaminase / 5-amino-6-(5-phosphoribosylamino)uracil reductase: ribD (ISO16_02850).
- 5-Amino-6-(5'-phosphoribosylamino)uracil <=> 5-Amino-6-(5'-phospho-D-ribitylamino)uracil. 5-Amino-6-(5'-phospho-D-ribitylamino)uracil + NADP+ <=> 5-Amino-6-(5'-phosphoribosylamino)uracil + NADPH + H+ (R03458, EC 1.1.1.193). Catalysed by diaminohydroxyphosphoribosylaminopyrimidine deaminase / 5-amino-6-(5-phosphoribosylamino)uracil reductase: ribD.
- Aminoimidazole ribotide <=> 4-Amino-2-methyl-5-(phosphooxymethyl)pyrimidine. Aminoimidazole ribotide + S-Adenosyl-L-methionine <=> 4-Amino-2-methyl-5-(phosphooxymethyl)pyrimidine + 5'-Deoxyadenosine + L-Methionine + Formate + CO (R03472, EC 4.1.99.17). Catalysed by phosphomethylpyrimidine synthase: thiC (ISO16_09820).
- LL-2,6-Diaminoheptanedioate <=> meso-2,6-Diaminoheptanedioate (R02735, EC 5.1.1.7). Catalysed by diaminopimelate epimerase: ISO16_01725.
- meso-2,6-Diaminoheptanedioate <=> L-Lysine. meso-2,6-Diaminoheptanedioate <=> L-Lysine + CO2 (R00451, EC 4.1.1.20). Catalysed by diaminopimelate decarboxylase: lysA (ISO16_27650).
- D-Xylulose <=> D-Xylulose 5-phosphate. ATP + D-Xylulose <=> ADP + D-Xylulose 5-phosphate (R01639, EC 2.7.1.17). Catalysed by xylulokinase: xylB (ISO16_25585).
- 2,3,4,5-Tetrahydrodipicolinate <=> N-Succinyl-2-L-amino-6-oxoheptanedioate. Succinyl-CoA + 2,3,4,5-Tetrahydrodipicolinate + H2O <=> CoA + N-Succinyl-2-L-amino-6-oxoheptanedioate (R04365, EC 2.3.1.117). Catalysed by 2,3,4,5-tetrahydropyridine-2,6-dicarboxylate N-succinyltransferase: dapD (ISO16_25900).
- N-Succinyl-2-L-amino-6-oxoheptanedioate <=> N-Succinyl-LL-2,6-diaminoheptanedioate. N-Succinyl-LL-2,6-diaminoheptanedioate + 2-Oxoglutarate <=> N-Succinyl-2-L-amino-6-oxoheptanedioate + L-Glutamate (R04475, EC 2.6.1.17). Catalysed by acetylornithine/N-succinyldiaminopimelate aminotransferase: ISO16_03995.
- L-Homocysteine <=> L-Methionine. 5-Methyltetrahydrofolate + L-Homocysteine <=> Tetrahydrofolate + L-Methionine (R00946, EC 2.1.1.13). Catalysed by 5-methyltetrahydrofolate--homocysteine methyltransferase: metH (ISO16_03365).
- L-Homocysteine <=> L-Methionine. 5-Methyltetrahydropteroyltri-L-glutamate + L-Homocysteine <=> Tetrahydropteroyltri-L-glutamate + L-Methionine (R04405, EC 2.1.1.14). Catalysed by 5-methyltetrahydropteroyltriglutamate--homocysteine methyltransferase: metE (ISO16_09495).
- trans-Cinnamate <=> cis-3-(3-Carboxyethenyl)-3,5-cyclohexadiene-1,2-diol. trans-Cinnamate + Oxygen + NADH + H+ <=> cis-3-(3-Carboxyethenyl)-3,5-cyclohexadiene-1,2-diol + NAD+ (R06783, EC 1.14.12.19). Catalysed by 3-phenylpropionate/trans-cinnamate dioxygenase ferredoxin reductase component: ISO16_26825.
- p-Tolualdehyde <=> Toluate. p-Tolualdehyde + NADP+ + H2O <=> Toluate + NADPH + H+ (R05289, EC 1.2.1.28). Catalysed by benzaldehyde dehydrogenase (NAD): ISO16_26475.
- 2-Methylbenzaldehyde <=> o-Toluate. 2-Methylbenzaldehyde + NADP+ + H2O <=> o-Toluate + NADPH + H+ (R05663, EC 1.2.1.28). Catalysed by benzaldehyde dehydrogenase (NAD): ISO16_26475.
- 3-Methylbenzaldehyde <=> m-Methylbenzoate. 3-Methylbenzaldehyde + NADP+ + H2O <=> m-Methylbenzoate + NADPH + H+ (R05664, EC 1.2.1.28). Catalysed by benzaldehyde dehydrogenase (NAD): ISO16_26475.
- 5-Carboxy-2-pentenoyl-CoA <=> (3S)-3-Hydroxyadipyl-CoA. 5-Carboxy-2-pentenoyl-CoA + H2O <=> (3S)-3-Hydroxyadipyl-CoA (R06942, EC 4.2.1.17). Catalysed by enoyl-CoA hydratase: ISO16_27565.
- 3-Oxoadipyl-CoA <=> Succinyl-CoA. Succinyl-CoA + Acetyl-CoA <=> CoA + 3-Oxoadipyl-CoA (R00829, EC 2.3.1.16). Catalysed by acetyl-CoA acyltransferase: ISO16_15385, ISO16_19685.
- Deamino-NAD+ <=> NAD+. ATP + Deamino-NAD+ + Ammonia <=> AMP + Diphosphate + NAD+ (R00189, EC 6.3.1.5). Catalysed by NAD+ synthase: nadE (ISO16_06375).
- Glycine <=> Iminoglycine. Glycine + Oxygen <=> Iminoglycine + Hydrogen peroxide (R07463, EC 1.4.3.19). Catalysed by glycine oxidase: thiO (ISO16_09875).
- (2S,3R)-3-Hydroxybutane-1,2,3-tricarboxylate <=> Succinate. (2S,3R)-3-Hydroxybutane-1,2,3-tricarboxylate <=> Pyruvate + Succinate (R00409, EC 4.1.3.30). Catalysed by isocitrate/methylisocitrate lyase: aceA (ISO16_09505).
- 4-Methyl-2-oxopentanoate + Thiamin diphosphate <=> 3-Methyl-1-hydroxybutyl-ThPP + CO2 (R07601, EC 1.2.4.4). Catalysed by 2-oxoisovalerate dehydrogenase E1 component subunit alpha: pdhA (ISO16_27460); 2-oxoisovalerate dehydrogenase E1 component: ISO16_12425.
- 3-Methyl-1-hydroxybutyl-ThPP + Enzyme N6-(lipoyl)lysine <=> [Dihydrolipoyllysine-residue (2-methylpropanoyl)transferase] S-(3-methylbutanoyl)dihydrolipoyllysine + Thiamin diphosphate (R07602, EC 1.2.4.4). Catalysed by 2-oxoisovalerate dehydrogenase E1 component subunit alpha: pdhA; 2-oxoisovalerate dehydrogenase E1 component: ISO16_12425.
- 2-C-Methyl-D-erythritol 2,4-cyclodiphosphate <=> 1-Hydroxy-2-methyl-2-butenyl 4-diphosphate. 2-C-Methyl-D-erythritol 2,4-cyclodiphosphate + 2 Reduced ferredoxin <=> 1-Hydroxy-2-methyl-2-butenyl 4-diphosphate + H2O + 2 Oxidized ferredoxin (R08689, EC 1.17.7.1). Catalysed by (E)-4-hydroxy-3-methylbut-2-enyl-diphosphate synthase: ispG (ISO16_01285).
- 2-C-Methyl-D-erythritol 2,4-cyclodiphosphate <=> 1-Hydroxy-2-methyl-2-butenyl 4-diphosphate. 1-Hydroxy-2-methyl-2-butenyl 4-diphosphate + H2O + Oxidized flavodoxin <=> 2-C-Methyl-D-erythritol 2,4-cyclodiphosphate + Reduced flavodoxin (R10859, EC 1.17.7.3). Catalysed by (E)-4-hydroxy-3-methylbut-2-enyl-diphosphate synthase: ispG.
- N-Acetyl-L-glutamate <=> N-Acetyl-L-glutamate 5-phosphate. ATP + N-Acetyl-L-glutamate <=> ADP + N-Acetyl-L-glutamate 5-phosphate (R02649, EC 2.7.2.8). Catalysed by acetylglutamate kinase: argB (ISO16_04000).
- N-Acetyl-L-glutamate 5-semialdehyde <=> N-Acetylornithine. N-Acetylornithine + 2-Oxoglutarate <=> N-Acetyl-L-glutamate 5-semialdehyde + L-Glutamate (R02283, EC 2.6.1.11). Catalysed by acetylornithine/N-succinyldiaminopimelate aminotransferase: ISO16_03995.
- 3-Methyl-2-oxobutanoic acid <=> 2-Dehydropantoate. 5,10-Methylenetetrahydrofolate + 3-Methyl-2-oxobutanoic acid + H2O <=> Tetrahydrofolate + 2-Dehydropantoate (R01226, EC 2.1.2.11). Catalysed by 3-methyl-2-oxobutanoate hydroxymethyltransferase: panB (ISO16_05440).
- Pantetheine 4'-phosphate <=> Dephospho-CoA. ATP + Pantetheine 4'-phosphate <=> Diphosphate + Dephospho-CoA (R03035, EC 2.7.7.3). Catalysed by pantetheine-phosphate adenylyltransferase: coaD (ISO16_00905).
- 3-Dehydroquinate <=> 3-Dehydroshikimate. 3-Dehydroquinate <=> 3-Dehydroshikimate + H2O (R03084, EC 4.2.1.10). Catalysed by 3-dehydroquinate dehydratase II: aroQ (ISO16_15505).
- Shikimate 3-phosphate <=> 5-O-(1-Carboxyvinyl)-3-phosphoshikimate. Phosphoenolpyruvate + Shikimate 3-phosphate <=> Orthophosphate + 5-O-(1-Carboxyvinyl)-3-phosphoshikimate (R03460, EC 2.5.1.19). Catalysed by 3-phosphoshikimate 1-carboxyvinyltransferase: aroA (ISO16_06835).
- 5-O-(1-Carboxyvinyl)-3-phosphoshikimate <=> Chorismate. 5-O-(1-Carboxyvinyl)-3-phosphoshikimate <=> Chorismate + Orthophosphate (R01714, EC 4.2.3.5). Catalysed by chorismate synthase: aroC (ISO16_02685).
- Acetyl phosphate <=> Acetyl-CoA. Acetyl-CoA + Orthophosphate <=> CoA + Acetyl phosphate (R00230, EC 2.3.1.8). Catalysed by phosphate acetyltransferase: pta (ISO16_09915).
- 5,10-Methylenetetrahydrofolate <=> 5-Methyltetrahydrofolate. 5-Methyltetrahydrofolate + NAD+ <=> 5,10-Methylenetetrahydrofolate + NADH + H+ (R07168, EC 1.5.1.54). Catalysed by methylenetetrahydrofolate reductase (NADH): metF (ISO16_05145).
- Pyridoxine phosphate <=> Pyridoxal phosphate. Pyridoxine phosphate + Oxygen <=> Hydrogen peroxide + Pyridoxal phosphate (R00278, EC 1.4.3.5). Catalysed by pyridoxamine 5'-phosphate oxidase: pdxH (ISO16_23670).
- Hypoxanthine <=> Xanthine. Hypoxanthine + NAD+ + H2O <=> Xanthine + NADH + H+ (R01768, EC 1.17.1.4). Catalysed by xanthine dehydrogenase YagS FAD-binding subunit: ISO16_06340.
- 2-trans,6-trans-Farnesal <=> Farnesoic acid. 2-trans,6-trans-Farnesal + NAD+ + H2O <=> Farnesoic acid + NADH + H+ (R08146, EC 1.2.1.3). Catalysed by aldehyde dehydrogenase (NAD+): ISO16_22955.
- Orotidine 5'-phosphate <=> UMP. Orotidine 5'-phosphate <=> UMP + CO2 (R00965, EC 4.1.1.23). Catalysed by orotidine-5'-phosphate decarboxylase: pyrF (ISO16_02780).
- L-Histidine <=> Urocanate. L-Histidine <=> Urocanate + Ammonia (R01168, EC 4.3.1.3). Catalysed by histidine ammonia-lyase: hutH (ISO16_09700).
- N-Formimino-L-glutamate <=> L-Glutamate. N-Formimino-L-glutamate + H2O <=> L-Glutamate + Formamide (R02285, EC 3.5.3.8). Catalysed by formiminoglutamase: hutG (ISO16_09690).
- Isocitrate <=> Glyoxylate. Isocitrate <=> Succinate + Glyoxylate (R00479, EC 4.1.3.1). Catalysed by isocitrate/methylisocitrate lyase: aceA.
- Coenzyme F420-0 <=> Coenzyme F420-1. Coenzyme F420-0 + GTP + L-Glutamate <=> Coenzyme F420-1 + GDP + Orthophosphate (R09399, EC 6.3.2.31). Catalysed by dehydro coenzyme F420 reductase / coenzyme F420-0:L-glutamate ligase / coenzyme F420-1:gamma-L-glutamate ligase: ISO16_06965.
- Coenzyme F420-1 <=> Coenzyme F420. Coenzyme F420-1 + GTP + L-Glutamate <=> Coenzyme F420 + GDP + Orthophosphate (R09400, EC 6.3.2.34). Catalysed by dehydro coenzyme F420 reductase / coenzyme F420-0:L-glutamate ligase / coenzyme F420-1:gamma-L-glutamate ligase: ISO16_06965.
- 7,8-Diaminononanoate <=> Dethiobiotin. ATP + 7,8-Diaminononanoate + CO2 <=> ADP + Orthophosphate + Dethiobiotin (R03182, EC 6.3.3.3). Catalysed by dethiobiotin synthetase: bioD (ISO16_04810).
- Dethiobiotin <=> Biotin. Dethiobiotin + Sulfur donor + 2 S-Adenosyl-L-methionine + 2 e- + 2 H+ <=> Biotin + 2 L-Methionine + 2 5'-Deoxyadenosine (R01078, EC 2.8.1.6). Catalysed by biotin synthase: bioB (ISO16_04755).
- L-Threonine <=> 2-Oxobutanoate. L-Threonine <=> 2-Oxobutanoate + Ammonia (R00996, EC 4.3.1.19). Catalysed by threonine dehydratase: ilvA (ISO16_04945).
- Anthranilate <=> N-(5-Phospho-D-ribosyl)anthranilate. N-(5-Phospho-D-ribosyl)anthranilate + Diphosphate <=> Anthranilate + 5-Phospho-alpha-D-ribose 1-diphosphate (R01073, EC 2.4.2.18). Catalysed by anthranilate phosphoribosyltransferase: trpD (ISO16_05250).
- 1-(2-Carboxyphenylamino)-1-deoxy-D-ribulose 5-phosphate <=> Indoleglycerol phosphate. 1-(2-Carboxyphenylamino)-1-deoxy-D-ribulose 5-phosphate <=> Indoleglycerol phosphate + CO2 + H2O (R03508, EC 4.1.1.48). Catalysed by indole-3-glycerol phosphate synthase: trpC (ISO16_04570).
- L-Aspartate 4-semialdehyde <=> L-2,4-Diaminobutanoate. L-Glutamate + L-Aspartate 4-semialdehyde <=> 2-Oxoglutarate + L-2,4-Diaminobutanoate (R06977, EC 2.6.1.76). Catalysed by diaminobutyrate-2-oxoglutarate transaminase: ectB (ISO16_00835).
- L-2,4-Diaminobutanoate <=> N(gamma)-Acetyldiaminobutyrate. L-2,4-Diaminobutanoate + Acetyl-CoA <=> N(gamma)-Acetyldiaminobutyrate + CoA (R06978, EC 2.3.1.178). Catalysed by L-2,4-diaminobutyric acid acetyltransferase: ectA (ISO16_00840).
- Sedoheptulose 7-phosphate <=> D-glycero-beta-D-manno-Heptose 7-phosphate (R05645, EC 5.3.1.28). Catalysed by D-sedoheptulose 7-phosphate isomerase: ISO16_20265.
- 4-Fumarylacetoacetate <=> Acetoacetate + Fumarate. Acetoacetate + Fumarate <=> 4-Fumarylacetoacetate + H2O (R01364, EC 3.7.1.2). Catalysed by fumarylacetoacetase: fahA (ISO16_14115).
- Iminoaspartate <=> Quinolinate. Quinolinate + 2 H2O + Orthophosphate <=> Iminoaspartate + Glycerone phosphate (R04292, EC 2.5.1.72). Catalysed by quinolinate synthase: nadA (ISO16_04725).
- L-Aspartate <=> beta-Alanine. L-Aspartate <=> beta-Alanine + CO2 (R00489, EC 4.1.1.15). Catalysed by glutamate decarboxylase: ISO16_17130.
- 3-Oxopropanoate <=> Acetyl-CoA. 3-Oxopropanoate + CoA + NAD+ <=> Acetyl-CoA + CO2 + NADH + H+ (R00705, EC 1.2.1.18, 1.2.1.27). Catalysed by malonate-semialdehyde dehydrogenase (acetylating) / methylmalonate-semialdehyde dehydrogenase: ISO16_27545.
- 3-Oxopropanoate <=> Acetyl-CoA. 3-Oxopropanoate + CoA + NADP+ <=> Acetyl-CoA + CO2 + NADPH + H+ (R00706, EC 1.2.1.18). Catalysed by malonate-semialdehyde dehydrogenase (acetylating) / methylmalonate-semialdehyde dehydrogenase: ISO16_27545.
- 2-Hydroxycyclohexane-1-carbonyl-CoA <=> 2-Oxocyclohexane-1-carbonyl-CoA. 2-Hydroxycyclohexane-1-carbonyl-CoA + NAD+ <=> 2-Oxocyclohexane-1-carbonyl-CoA + NADH + H+ (R05582, EC 1.1.1.-). Catalysed by 2-hydroxycyclohexanecarboxyl-CoA dehydrogenase: ISO16_16125.
- GTP <=> (8S)-3',8-Cyclo-7,8-dihydroguanosine 5'-triphosphate. GTP + S-Adenosyl-L-methionine + Reduced acceptor <=> (8S)-3',8-Cyclo-7,8-dihydroguanosine 5'-triphosphate + 5'-Deoxyadenosine + L-Methionine + Acceptor (R09394, EC 4.1.99.22). Catalysed by GTP 3',8-cyclase: moaA (ISO16_06385).
- Uracil <=> (Z)-3-Ureidoacrylate peracid. Uracil + Reduced FMN + Oxygen <=> (Z)-3-Ureidoacrylate peracid + FMN (R09936, EC 1.14.99.46). Catalysed by pyrimidine oxygenase: rutA (ISO16_27105).
- L-Serine <=> Pyruvate. L-Serine <=> Pyruvate + Ammonia (R00220, EC 4.3.1.19). Catalysed by threonine dehydratase: ilvA.
- 3-Aminopropanal <=> beta-Alanine. 3-Aminopropanal + NAD+ + H2O <=> beta-Alanine + NADH + H+ (R00904, EC 1.2.1.3). Catalysed by aldehyde dehydrogenase (NAD+): ISO16_22955.
- 8-Amino-7-(carboxyamino)nonanoate <=> Dethiobiotin. 8-Amino-7-(carboxyamino)nonanoate + ATP <=> Dethiobiotin + ADP + Orthophosphate (R12934, EC 6.3.3.3). Catalysed by dethiobiotin synthetase: bioD.
- L-Glutamate + L-Cysteine <=> gamma-L-Glutamyl-L-cysteine. ATP + L-Glutamate + L-Cysteine <=> ADP + Orthophosphate + gamma-L-Glutamyl-L-cysteine (R00894, EC 6.3.2.2). Catalysed by glutamate---cysteine ligase: egtA (ISO16_24775); glutamate---cysteine ligase / carboxylate-amine ligase: ISO16_02550, ISO16_13915.
- gamma-L-Glutamyl-S-(hercyn-2-yl)-L-cysteine S-oxide <=> S-(Hercyn-2-yl)-L-cysteine S-oxide. gamma-L-Glutamyl-S-(hercyn-2-yl)-L-cysteine S-oxide + H2O <=> S-(Hercyn-2-yl)-L-cysteine S-oxide + L-Glutamate (R11021, EC 3.5.1.118). Catalysed by gamma-glutamyl hercynylcysteine S-oxide hydrolase: egtC (ISO16_24785).
- Glycolipid 4 <=> Glycolipid 5. UDP-alpha-D-galactofuranose + Glycolipid 4 <=> UDP + Glycolipid 5 (R12080, EC 2.4.1.288). Catalysed by galactofuranosylgalactofuranosylrhamnosyl-N-acetylglucosaminyl-diphospho-decaprenol beta-1,5/1,6-galactofuranosyltransferase: ISO16_18730.
- GDP-mannose <=> GDP-4-dehydro-6-deoxy-D-mannose. GDP-mannose <=> GDP-4-dehydro-6-deoxy-D-mannose + H2O (R00888, EC 4.2.1.47). Catalysed by GDPmannose 4,6-dehydratase: gmd (ISO16_24890).
- S-Adenosyl-L-methionine <=> S-Adenosyl-L-homocysteine. S-Adenosyl-L-methionine + DNA cytosine <=> S-Adenosyl-L-homocysteine + 5-Methylcytosine in DNA (R04858, EC 2.1.1.37). Catalysed by DNA (cytosine-5)-methyltransferase 1: dcm (ISO16_19000).
- ADP <=> ATP. ATP + NDP <=> ADP + Nucleoside triphosphate (R00331, EC 2.7.4.6). Catalysed by nucleoside-diphosphate kinase: ndk.
- UDP <=> UTP. ATP + UDP <=> ADP + UTP (R00156, EC 2.7.4.6). Catalysed by nucleoside-diphosphate kinase: ndk.
- CTP <=> CDP. ATP + CDP <=> ADP + CTP (R00570, EC 2.7.4.6). Catalysed by nucleoside-diphosphate kinase: ndk.
- N4-Acetylaminobutanal <=> 4-Acetamidobutanoate. N4-Acetylaminobutanal + NAD+ + H2O <=> 4-Acetamidobutanoate + NADH + H+ (R05050, EC 1.2.1.3). Catalysed by aldehyde dehydrogenase (NAD+): ISO16_22955.
- (R)-2-Methylmalate <=> 2-Methylmaleate. (R)-2-Methylmalate <=> 2-Methylmaleate + H2O (R03896, EC 4.2.1.35). Catalysed by 3-isopropylmalate/(R)-2-methylmalate dehydratase large subunit: leuC; 3-isopropylmalate/(R)-2-methylmalate dehydratase small subunit: leuD.
- 2-Methylmaleate <=> D-erythro-3-Methylmalate. 2-Methylmaleate + H2O <=> D-erythro-3-Methylmalate (R03898, EC 4.2.1.35). Catalysed by 3-isopropylmalate/(R)-2-methylmalate dehydratase large subunit: leuC; 3-isopropylmalate/(R)-2-methylmalate dehydratase small subunit: leuD.
- alpha-D-Galactose <=> alpha-D-Galactose 1-phosphate. ATP + alpha-D-Galactose <=> ADP + alpha-D-Galactose 1-phosphate (R01092, EC 2.7.1.6). Catalysed by galactokinase: galK (ISO16_10305).
- 2,5-Dioxopentanoate <=> 2-Oxoglutarate. 2,5-Dioxopentanoate + NADP+ + H2O <=> 2-Oxoglutarate + NADPH + H+ (R00264, EC 1.2.1.3). Catalysed by aldehyde dehydrogenase (NAD+): ISO16_22955.
- 5-(2-Hydroxyethyl)-4-methylthiazole <=> 4-Methyl-5-(2-phosphooxyethyl)thiazole. ATP + 5-(2-Hydroxyethyl)-4-methylthiazole <=> ADP + 4-Methyl-5-(2-phosphooxyethyl)thiazole (R04448, EC 2.7.1.50). Catalysed by hydroxyethylthiazole kinase: thiM (ISO16_05420).
- Sedoheptulose 7-phosphate <=> D-glycero-alpha-D-manno-Heptose 7-phosphate (R09769, EC 5.3.1.28). Catalysed by D-sedoheptulose 7-phosphate isomerase: ISO16_20265.
- O-Phospho-L-serine <=> L-Serine. O-Phospho-L-serine + H2O <=> L-Serine + Orthophosphate (R00582, EC 3.1.3.3). Catalysed by phosphoserine phosphatase: serB (ISO16_06290).
- Prephenate <=> Phenylpyruvate. Prephenate <=> Phenylpyruvate + H2O + CO2 (R01373, EC 4.2.1.51). Catalysed by prephenate dehydratase: pheA (ISO16_18290).
- Benzaldehyde <=> Benzoate. Benzaldehyde + NAD+ + H2O <=> Benzoate + NADH + H+ (R01419, EC 1.2.1.28). Catalysed by benzaldehyde dehydrogenase (NAD): ISO16_26475.
- L-Arogenate <=> L-Phenylalanine. L-Arogenate <=> L-Phenylalanine + H2O + CO2 (R00691, EC 4.2.1.51). Catalysed by prephenate dehydratase: pheA.
- Nitrite <=> Ammonia. Ammonia + 3 NADP+ + 2 H2O <=> Nitrite + 3 NADPH + 3 H+ (R00789, EC 1.7.1.4). Catalysed by nitrite reductase [NAD(P)H] large subunit: ISO16_03350.
- Starch <=> D-Glucose 1-phosphate. Starch + Orthophosphate <=> Amylose + D-Glucose 1-phosphate (R02111, EC 2.4.1.1). Catalysed by glycogen phosphorylase: glgP (ISO16_00070); 4-alpha-glucanotransferase: malQ (ISO16_27280).
- Hexadecanoic acid <=> Palmitoyl-CoA. ATP + Hexadecanoic acid + CoA <=> AMP + Palmitoyl-CoA + Diphosphate (R01280, EC 6.2.1.3). Catalysed by long-chain-fatty-acid---CoA ligase: ISO16_17905.
- Ubiquinone + NADH + H+ => Ubiquinol + NAD+. Ubiquinone + NADH + H+ + 4 H+ <=> Ubiquinol + NAD+ + 4 H+ (R11945, EC 7.1.1.2). Catalysed by NADH-quinone oxidoreductase subunit A: ISO16_04225; NADH-quinone oxidoreductase subunit E: nuoE (ISO16_04205); NADH-quinone oxidoreductase subunit F: nuoF (ISO16_04200); NADH-quinone oxidoreductase subunit H: nuoH (ISO16_04190); NADH-quinone oxidoreductase subunit I: nuoI (ISO16_04185); NADH-quinone oxidoreductase subunit K: nuoK (ISO16_04175); NADH-quinone oxidoreductase subunit L: nuoL (ISO16_04170); NADH-quinone oxidoreductase subunit N: nuoN (ISO16_04160).
- D-Ribose 5-phosphate + D-Glyceraldehyde 3-phosphate + L-Glutamine <=> Pyridoxal phosphate. D-Ribose 5-phosphate + D-Glyceraldehyde 3-phosphate + L-Glutamine <=> Pyridoxal phosphate + L-Glutamate + 3 H2O + Orthophosphate (R10089, EC 4.3.3.6). Catalysed by pyridoxal 5'-phosphate synthase pdxS subunit: pdxS (ISO16_02210); pyridoxal 5'-phosphate synthase pdxT subunit: pdxT (ISO16_02220).
- 2-Oxoadipate <=> Glutaryl-CoA. 2-Oxoadipate + CoA + NAD+ <=> Glutaryl-CoA + CO2 + NADH + H+ (R01933, EC 1.2.1.-). Catalysed by dihydrolipoyl dehydrogenase: lpdA.
- Malonyl-[acyl-carrier protein] + Hexadecanoyl-[acp] <=> 3-Oxostearoyl-[acp]. Hexadecanoyl-[acp] + Malonyl-[acyl-carrier protein] <=> 3-Oxostearoyl-[acp] + Acyl-carrier protein + CO2 (R07762, EC 2.3.1.-). Catalysed by fatty acid synthase, bacteria type: ISO16_00185.
- 3-Oxostearoyl-[acp] <=> (3R)-3-Hydroxyoctadecanoyl-[acyl-carrier protein]. 3-Oxostearoyl-[acp] + NADPH + H+ <=> (3R)-3-Hydroxyoctadecanoyl-[acyl-carrier protein] + NADP+ (R07763, EC 2.3.1.-). Catalysed by fatty acid synthase, bacteria type: ISO16_00185.
- (3R)-3-Hydroxyoctadecanoyl-[acyl-carrier protein] <=> (2E)-Octadecenoyl-[acp]. (3R)-3-Hydroxyoctadecanoyl-[acyl-carrier protein] <=> (2E)-Octadecenoyl-[acp] + H2O (R07764, EC 2.3.1.-). Catalysed by fatty acid synthase, bacteria type: ISO16_00185.
- (2E)-Octadecenoyl-[acp] <=> Octadecanoyl-[acyl-carrier protein]. (2E)-Octadecenoyl-[acp] + NADH + H+ <=> Octadecanoyl-[acyl-carrier protein] + NAD+ (R07765, EC 2.3.1.-). Catalysed by fatty acid synthase, bacteria type: ISO16_00185.
- Retinol <=> Retinal. Retinol + NAD+ <=> Retinal + NADH + H+ (R02124, EC 1.1.1.1). Catalysed by alcohol dehydrogenase: ISO16_27835.
- Hexadecanoyl-[acp] <=> Palmitoyl-CoA. Hexadecanoyl-[acp] + CoA <=> Palmitoyl-CoA + Acyl-carrier protein (R10700, EC 2.3.1.-). Catalysed by fatty acid synthase, bacteria type: ISO16_00185.
- Acetoacetyl-CoA <=> Acetoacetate. Succinyl-CoA + Acetoacetate <=> Succinate + Acetoacetyl-CoA (R00410, EC 2.8.3.5). Catalysed by 3-oxoacid CoA-transferase subunit A: ISO16_02510.
- 3-Oxopropanoate <=> beta-Alanine. beta-Alanine + 2-Oxoglutarate <=> 3-Oxopropanoate + L-Glutamate (R00908, EC 2.6.1.19). Catalysed by 4-aminobutyrate aminotransferase / (S)-3-amino-2-methylpropionate transaminase / 5-aminovalerate transaminase: gabT.
- Propanoyl-CoA <=> Propanoyl phosphate. Propanoyl-CoA + Orthophosphate <=> Propanoyl phosphate + CoA (R00921, EC 2.3.1.8). Catalysed by phosphate acetyltransferase: pta.
- Propanoyl-CoA <=> 2-Methylacetoacetyl-CoA. Propanoyl-CoA + Acetyl-CoA <=> CoA + 2-Methylacetoacetyl-CoA (R00927, EC 2.3.1.16). Catalysed by acetyl-CoA acyltransferase: ISO16_15385, ISO16_19685.
- 2-Chloro-3-oxoadipate <=> 2,5-Dichloro-4-oxohex-2-enedioate. 2,5-Dichloro-4-oxohex-2-enedioate + 2 NADH + 2 H+ <=> 2-Chloro-3-oxoadipate + Hydrochloric acid + 2 NAD+ (R06848, EC 1.3.1.32). Catalysed by maleylacetate reductase: ISO16_23435, ISO16_24620.
- 2,5-Dichloro-4-oxohex-2-enedioate <=> 2,5-Dichloro-carboxymethylenebut-2-en-4-olide. 2,5-Dichloro-carboxymethylenebut-2-en-4-olide + H2O <=> 2,5-Dichloro-4-oxohex-2-enedioate (R06835, EC 3.1.1.45). Catalysed by carboxymethylenebutenolidase: ISO16_00225, ISO16_00410.
- L-Glutamate <=> L-Glutamine. L-Glutamine + H2O <=> L-Glutamate + Ammonia (R00256, EC 3.5.1.2, 6.3.5.5). Catalysed by carbamoyl-phosphate synthase large subunit: carB; carbamoyl-phosphate synthase small subunit: carA; phosphoribosylformylglycinamidine synthase subunit PurQ / glutaminase: purQ.
- 2-Oxoglutarate <=> L-Glutamate. 2 L-Glutamate + NADP+ <=> L-Glutamine + 2-Oxoglutarate + NADPH + H+ (R00114, EC 1.4.1.13). Catalysed by glutamate synthase (NADPH) large chain: gltB.
- Pyridoxine <=> Pyridoxine phosphate. ATP + Pyridoxine <=> ADP + Pyridoxine phosphate (R01909, EC 2.7.1.35). Catalysed by pyridoxine kinase: thiD (ISO16_13010).
- Acetaldehyde <=> Acetate. Acetaldehyde + NAD+ + H2O <=> Acetate + NADH + H+ (R00710, EC 1.2.1.3). Catalysed by aldehyde dehydrogenase (NAD+): ISO16_22955.
- D-Alanine <=> D-Alanyl-D-alanine. ATP + 2 D-Alanine <=> ADP + Orthophosphate + D-Alanyl-D-alanine (R01150, EC 6.3.2.4). Catalysed by D-alanine-D-alanine ligase: ISO16_05980.
- 3-Sulfino-L-alanine <=> Hypotaurine. 3-Sulfino-L-alanine <=> Hypotaurine + CO2 (R02466, EC 4.1.1.15). Catalysed by glutamate decarboxylase: ISO16_17130.
- Taurine <=> L-Cysteate. L-Cysteate <=> Taurine + CO2 (R01682, EC 4.1.1.15). Catalysed by glutamate decarboxylase: ISO16_17130.
- Dehydro coenzyme F420-0 <=> Coenzyme F420-0. Coenzyme F420-0 + FMN <=> Dehydro coenzyme F420-0 + Reduced FMN (R12720, EC 1.3.8.17). Catalysed by dehydro coenzyme F420 reductase / coenzyme F420-0:L-glutamate ligase / coenzyme F420-1:gamma-L-glutamate ligase: ISO16_06965.
- 2-Oxoglutarate <=> Succinyl-CoA. 2-Oxoglutarate + CoA + NAD+ <=> Succinyl-CoA + CO2 + NADH + H+ (R08549, EC 1.2.1.105). Catalysed by dihydrolipoyl dehydrogenase: lpdA.
- D-Glutamate <=> D-Glutamine. D-Glutamine + H2O <=> D-Glutamate + Ammonia (R01579, EC 3.5.1.2). Catalysed by phosphoribosylformylglycinamidine synthase subunit PurQ / glutaminase: purQ.
- 2-Methylprop-2-enoyl-CoA <=> (S)-3-Hydroxyisobutyryl-CoA. 2-Methylprop-2-enoyl-CoA + H2O <=> (S)-3-Hydroxyisobutyryl-CoA (R04224, EC 4.2.1.17). Catalysed by enoyl-CoA hydratase: ISO16_27565.
- (S)-3-Hydroxyisobutyrate <=> (S)-Methylmalonate semialdehyde. (S)-3-Hydroxyisobutyrate + NAD+ <=> (S)-Methylmalonate semialdehyde + NADH + H+ (R05066, EC 1.1.1.31). Catalysed by 3-hydroxyisobutyrate dehydrogenase: mmsB (ISO16_27560).
- (S)-Methylmalonate semialdehyde <=> Propanoyl-CoA. (S)-Methylmalonate semialdehyde + CoA + NAD+ <=> Propanoyl-CoA + CO2 + NADH + H+ (R00935, EC 1.2.1.27). Catalysed by malonate-semialdehyde dehydrogenase (acetylating) / methylmalonate-semialdehyde dehydrogenase: ISO16_27545.
- (S)-Methylmalonate semialdehyde <=> Methylmalonate. (S)-Methylmalonate semialdehyde + NAD+ + H2O <=> Methylmalonate + NADH + H+ (R03869, EC 1.2.1.3). Catalysed by aldehyde dehydrogenase (NAD+): ISO16_22955.
- (S)-Methylmalonate semialdehyde <=> L-3-Aminoisobutanoate. L-3-Aminoisobutanoate + 2-Oxoglutarate <=> (S)-Methylmalonate semialdehyde + L-Glutamate (R04188, EC 2.6.1.22). Catalysed by 4-aminobutyrate aminotransferase / (S)-3-amino-2-methylpropionate transaminase / 5-aminovalerate transaminase: gabT.
- L-Phenylalanine <=> 2-Phenylacetamide. L-Phenylalanine + Oxygen <=> 2-Phenylacetamide + CO2 (R00698, EC 1.11.1.21). Catalysed by catalase-peroxidase: katG (ISO16_17190).
- 4-Coumaryl alcohol <=> p-Hydroxyphenyl lignin (R04007, EC 1.11.1.21). Catalysed by catalase-peroxidase: katG.
- Coniferyl alcohol <=> Guaiacyl lignin (R02596, EC 1.11.1.21). Catalysed by catalase-peroxidase: katG.
- Sinapyl alcohol <=> Syringyl lignin (R03919, EC 1.11.1.21). Catalysed by catalase-peroxidase: katG.
- Itaconate <=> Itaconyl-CoA. ATP + Itaconate + CoA <=> ADP + Orthophosphate + Itaconyl-CoA (R02404, EC 6.2.1.5). Catalysed by succinyl-CoA synthetase alpha subunit: sucD; succinyl-CoA synthetase beta subunit: sucC.
- 2-Deoxy-5-keto-D-gluconic acid 6-phosphate <=> 2-Deoxy-5-keto-D-gluconic acid. 2-Deoxy-5-keto-D-gluconic acid + ATP <=> 2-Deoxy-5-keto-D-gluconic acid 6-phosphate + ADP (R05661, EC 2.7.1.92). Catalysed by 5-dehydro-2-deoxygluconokinase: iolC (ISO16_21695).
- GTP <=> Guanosine 3'-diphosphate 5'-triphosphate. ATP + GTP <=> AMP + Guanosine 3'-diphosphate 5'-triphosphate (R00429, EC 2.7.6.5). Catalysed by GTP pyrophosphokinase: ISO16_13415.
- GTP <=> 3',5'-Cyclic GMP. GTP <=> 3',5'-Cyclic GMP + Diphosphate (R00434, EC 4.6.1.1). Catalysed by adenylate cyclase: ISO16_12695, ISO16_13485.
- Guanine <=> GMP. GMP + Diphosphate <=> Guanine + 5-Phospho-alpha-D-ribose 1-diphosphate (R01229, EC 2.4.2.8). Catalysed by hypoxanthine phosphoribosyltransferase: hpt (ISO16_20725).
- Xanthine <=> Xanthosine 5'-phosphate. Xanthosine 5'-phosphate + Diphosphate <=> Xanthine + 5-Phospho-alpha-D-ribose 1-diphosphate (R02142, EC 2.4.2.8). Catalysed by hypoxanthine phosphoribosyltransferase: hpt.

Name of this pathway: Metabolic pathways - Rhodococcus sp. M8
KEGG pathway rhmm01100
